iYLI647 (erik40021/Modeling_iGEM): Glutamate metabolism
Organism: an organism or community that the file does not name
14 reactions.

- Acetyl_CoA + L_Carnitine → Coenzyme_A + O_Acetylcarnitine in the peroxisome. carnitine O acetyltransferase reverse direction peroxisomal, no gene assigned.
- 2 H2O + NAD+ + 1 Pyrroline 5 carboxylate → H + Nicotinamide adenine dinucleotide reduced + L_Glutamate in the mitochondrion. 1 pyrroline 5 carboxylate dehydrogenase mitochondrial (EC 1.2.1.88, 1.5.1.12), no gene assigned.
- D Glucosamine 1 phosphate ⇌ D Glucosamine 6 phosphate in the cytoplasm. phosphoglucosamine mutase (EC 5.4.2.10), no gene assigned.
- Acetyl_CoA + D Glucosamine 6 phosphate ⇌ H + N Acetyl D glucosamine 6 phosphate + Coenzyme_A in the cytoplasm. N acetylglucosamine 6 phosphate synthase (EC 2.3.1.4), no gene assigned.
- N Acetyl D glucosamine 6 phosphate ⇌ N Acetyl D glucosamine 1 phosphate in the cytoplasm. phosphoacetylglucosamine mutase (EC 5.4.2.3), no gene assigned.
- H + N Acetyl D glucosamine 1 phosphate + UTP ⇌ Diphosphate + UDP N acetyl D galactosamine in the cytoplasm. UDP N acetylglucosamine diphosphorylase (EC 2.7.7.23), no gene assigned.
- UDP N acetyl D galactosamine → H + UDP + Chitin monomer in the cytoplasm. chitin synthase, no gene assigned.
- H2O + NADP+ + L Glutamate 5 semialdehyde → 2 H + L_Glutamate + Nicotinamide adenine dinucleotide phosphate reduced in the mitochondrion. D1 pyrroline 5 carboxylate dehydrogenase mitochondrial (EC 1.5.1.12), no gene assigned.
- 4_Aminobutanoate + 2_Oxoglutarate → L_Glutamate + Succinic_semialdehyde in the cytoplasm. 4 aminobutyrate transaminase (EC 2.6.1.19), no gene assigned.
- H2O + NADP+ + L_Glutamate ⇌ H + Nicotinamide adenine dinucleotide phosphate reduced + 2_Oxoglutarate + Ammonium in the cytoplasm. glutamate dehydrogenase NADP (EC 1.4.1.13, 1.4.1.3, 1.4.1.4), no gene assigned.
- H + Nicotinamide adenine dinucleotide reduced + 2_Oxoglutarate + L_Glutamine → NAD+ + 2 L_Glutamate in the cytoplasm. glutamate synthase NADH2 (EC 1.4.1.14), no gene assigned.
- H + L_Glutamate → CO2 + 4_Aminobutanoate in the cytoplasm. Glutamate Decarboxylase (EC 4.1.1.15), no gene assigned.
- H2O + NAD+ + L_Glutamate → H + Nicotinamide adenine dinucleotide reduced + 2_Oxoglutarate + Ammonium in the cytoplasm. glutamate dehydrogenase NAD (EC 1.4.1.2, 1.4.1.3, 1.4.1.4), no gene assigned.
- H2O + NADP+ + Succinic_semialdehyde → 2 H + Nicotinamide adenine dinucleotide phosphate reduced + Succinate in the cytoplasm. succinate semialdehyde dehydrogenase NADP (EC 1.2.1.16, 1.2.1.79), no gene assigned.